Sulfur metabolism in Methylophaga frappieri
Subsystem of KBase model GCF_000260965.1, a genome-scale metabolic model of Methylophaga frappieri. It holds 3 reactions and 5 genes.
The model file names no subsystems; reactions are grouped by the subsystem or pathway that their identifiers have in BiGG, VMH, KEGG or MetaCyc, so a group may be only a fragment of its pathway.

1. AMP,sulfite:thioredoxin-disulfide oxidoreductase(adenosine-5'-phosphosulfate-forming) (rxn05256_c0), EC 1.8.4.10
   APS + trdrd -> AMP + H+ + Sulfite + trdox  (cytosol)
   Genes: Q7C_RS04420 and Q7C_RS05160
   KEGG R07176

2. hydrogen-sulfide:NADP+ oxidoreductase (rxn00623_c0), EC 1.8.1.2, 1.8.2.2
   3 H2O + 3 NADP + H2S <-> 3 NADPH + 3 H+ + Sulfite  (cytosol)
   Genes: Q7C_RS01810 and Q7C_RS02800 and Q7C_RS01805
   KEGG R00858

3. adenosine 3',5'-bisphosphate,sulfite:oxidized-thioredoxin oxidoreductase (3'-phosphoadenosine-5'-phosphosulfate -forming) (rxn05239_c0), EC 1.8.4.8
   3-phosphoadenylylsulfate + trdrd -> Adenosine 3-5-bisphosphate + H+ + Sulfite + trdox  (cytosol)
   Genes: Q7C_RS04420 and Q7C_RS05160
   KEGG R02021